Xylan Metabolism in an organism or community that the file does not name
Subsystem of SRR9206254.asm1 (Gibbons-Lab/2021_microbiome_course_data), a genome-scale metabolic model of an organism or community that the file does not name. It holds 5 reactions and 5 genes.
The model file names no subsystems; reactions are grouped by the subsystem or pathway that their identifiers have in BiGG, VMH, KEGG or MetaCyc, so a group may be only a fragment of its pathway.

1. Alpha-glucuronidase, de-branching xylan
   H2O + Xylan (4 backbone units, 1 glcur side chain) ⇌ D-Glucuronate + Xylotetraose  (cytosol)
   Genes: k141_905_84 or k141_946_3

2. Exo-xylosidase
   3 H2O + Xylotetraose ⇌ 4 D-Xylose  (cytosol)
   Genes: k141_470_48 or k141_987_83

3. Exo-xylosidase
   2 H2O + Xylotriose ⇌ 3 D-Xylose  (cytosol)
   Genes: k141_470_48 or k141_987_83

4. Exo-xylosidase
   H2O + Xylobiose ⇌ 2 D-Xylose  (cytosol)
   Genes: k141_470_48 or k141_987_83

5. Xylanase (endo-acting) (extracellular)
   H2O + Xylan (8 backbone units, 2 glcur side chain) → 2 Xylan (4 backbone units, 1 glcur side chain)  (extracellular space)
   Genes: k141_905_86